One subsystem of Community_model_SEED_model (cshenry/fba_tools), a genome-scale metabolic model of an organism or community that the file does not name: 7 reactions and 9 genes.
The model file names no subsystems; reactions are grouped by the subsystem or pathway that their identifiers have in BiGG, VMH, KEGG or MetaCyc, so a group may be only a fragment of its pathway.

reaction | equation | compartment | EC | gene rule | PMID
rxn07312 | S-Adenosyl-L-methionine + Cycloartenol <=> S-Adenosyl-homocysteine + H+ + 24-Methylenecycloartanol | cytosol_1 | 2.1.1.41 | CCESR16_IDBA.bin.002.genome.CDS.4394 | -
S Adenosyl L methionine zymosterol C methyltransferase c1 | S-Adenosyl-L-methionine + Zymosterol <=> S-Adenosyl-homocysteine + H+ + Fecosterol | cytosol_1 | 2.1.1.41 | CCESR16_IDBA.bin.002.genome.CDS.4394 | -
rxn07312 | S-Adenosyl-L-methionine + Cycloartenol <=> S-Adenosyl-homocysteine + H+ + 24-Methylenecycloartanol | cytosol_2 | 2.1.1.41 | CCESR16_IDBA.bin.001.genome.CDS.5837 | -
S Adenosyl L methionine zymosterol C methyltransferase c2 | S-Adenosyl-L-methionine + Zymosterol <=> S-Adenosyl-homocysteine + H+ + Fecosterol | cytosol_2 | 2.1.1.41 | CCESR16_IDBA.bin.001.genome.CDS.5837 | -
S 2 3 Epoxysqualene mutase cyclizing lanosterol forming c2 | Squalene 2,3-oxide <=> Lanosterol | cytosol_2 | 5.4.99.7 | CCESR16_IDBA.bin.001.genome.CDS.3468 | -
cholesterol ester acylhydrolase c2 | H2O + Cholesterol ester <=> Carboxylic acid + H+ + Cholesterol | cytosol_2 | 3.1.1.13 | CCESR16_IDBA.bin.001.genome.CDS.3691 or CCESR16_IDBA.bin.001.genome.CDS.5768 or CCESR16_IDBA.bin.001.genome.CDS.5760 | -
Cycloeucalenol lyase cyclopropane decyclizing c2 | Cycloeucalenol <=> Obtusifoliol | cytosol_2 | 5.5.1.9 | CCESR16_IDBA.bin.001.genome.CDS.2597 or CCESR16_IDBA.bin.001.genome.CDS.3198 or CCESR16_IDBA.bin.001.genome.CDS.664 | -

Subsystem: Steroid biosynthesis